Histidine metabolism in Phocaeicola dorei
Subsystem of 357276.0 (lanl/friendlyNets), a genome-scale metabolic model of Phocaeicola dorei. It holds 14 reactions and 12 genes.
The model file names no subsystems; reactions are grouped by the subsystem or pathway that their identifiers have in BiGG, VMH, KEGG or MetaCyc, so a group may be only a fragment of its pathway.

1. 5-Amino-2-oxopentanoate:2-oxoglutarate aminotransferase (rxn02320_c0), EC 2.6.1.9
   L-histidinol-phosphate + 2-Oxoglutarate <-> imidazole acetol-phosphate + L-Glutamate  (cytosol)
   Genes: hisC [WP_007837304.1]

2. 5-Formiminotetrahydrofolate:L-glutamate N-formiminotransferase (rxn01641_c0), EC 2.1.2.5
   L-Glutamate + 5-Formiminotetrahydrofolate <-> Tetrahydrofolate + N-Formimino-L-glutamate  (cytosol)
   Genes: WP_054349419.1 or WP_054349419.1

3. 1-(5-phospho-D-ribosyl)-ATP:diphosphate phospho-alpha-D-ribosyl-transferase (rxn00789_c0), EC 2.4.2.17
   ATP + PRPP -> Phosphoribosyl-ATP + PPi + H+  (cytosol)
   Genes: hisG [WP_007837301.1]

4. Phosphoribosyl-ATP pyrophosphohydrolase (rxn02834_c0), EC 3.6.1.31
   H2O + Phosphoribosyl-ATP -> PPi + 2 H+ + Phosphoribosyl-AMP  (cytosol)
   Genes: hisIE [WP_007832614.1]

5. 1-(5-phospho-D-ribosyl)-AMP 1,6-hydrolase (rxn02835_c0), EC 3.5.4.19
   Phosphoribosyl-AMP + H2O <-> phosphoribosylformiminoaicar-phosphate  (cytosol)
   Genes: hisIE [WP_007832614.1]

6. N-(5'-Phospho-D-ribosylformimino)-5-amino-1- (5''-phospho-D-ribosyl)-4-imidazolecarboxamide ketol-isomerase (rxn03175_c0), EC 5.3.1.16
   H+ + phosphoribosylformiminoaicar-phosphate <-> phosphoribulosylformimino-AICAR-phosphate  (cytosol)
   Genes: hisA [WP_007832618.1]

7. Imidazole-glycerol-3-phosphate synthase (rxn03135_c0), EC 2.4.2.-, 4.1.3.-, 4.3.2.10
   L-Glutamine + phosphoribulosylformimino-AICAR-phosphate -> D-erythro-imidazol-glycerol-phosphate + L-Glutamate + 2 H+ + AICAR  (cytosol)
   Genes: hisH [WP_007832620.1] or hisF [WP_007832615.1]

8. D-erythro-1-(Imidazol-4-yl)glycerol 3-phosphate hydro-lyase (rxn02473_c0), EC 4.2.1.19
   D-erythro-imidazol-glycerol-phosphate -> H2O + imidazole acetol-phosphate  (cytosol)
   Genes: WP_038606035.1

9. L-Histidinol-phosphate phosphohydrolase (rxn02160_c0), EC 3.1.3.15
   H2O + L-histidinol-phosphate -> L-Histidinol + Phosphate  (cytosol)
   Genes: WP_038606035.1

10. L-Histidinol:NAD+ oxidoreductase (rxn02159_c0), EC 1.1.1.23
   NAD + L-Histidinol <-> L-Histidinal + NADH + H+  (cytosol)
   Genes: hisD [WP_007837303.1]

11. L-Histidinal:NAD+ oxidoreductase (rxn00863_c0), EC 1.1.1.23
   H2O + NAD + L-Histidinal -> NADH + 2 H+ + L-Histidine  (cytosol)
   Genes: hisD [WP_007837303.1]

12. L-histidine ammonia-lyase (urocanate-forming) (rxn00867_c0), EC 4.3.1.3
   L-Histidine -> Urocanate + NH3  (cytosol)
   Genes: hutH [WP_007831029.1]

13. 4,5-Dihydro-4-oxo-5-imidazolepropanoate hydro-lyase (rxn02085_c0), EC 4.2.1.49
   H+ + 4-Imidazolone-5-propanoate <-> H2O + Urocanate  (cytosol)
   Genes: WP_007843478.1

14. 4-imidazolone-5-propanoate amidohydrolase (rxn01642_c0), EC 3.5.2.7
   4-Imidazolone-5-propanoate + H2O + H+ -> N-Formimino-L-glutamate  (cytosol)
   Genes: hutI [WP_007831037.1]

Genes: hisC, hutH, hisG, WP_038606035.1, hisD, hisIE, hisA, hutI, hisH, hisF, WP_007843478.1, WP_054349419.1